salty-1119-2201-3+ (johnmay/metingear): 4 hydroxyphenylacetate catabolism
Organism: Salmonella enterica subsp. enterica serovar Typhimurium str. LT2
9 reactions and 8 genes.

- H + Nicotinamide-adenine-dinucleotide--reduced + Flavin-adenine-dinucleotide-oxidized → Nicotinamide-adenine-dinucleotide + Flavin-adenine-dinucleotide-reduced in the cytosol. Flavin NAD P H reductase, encoded by hpaC.
- O2 + Flavin-adenine-dinucleotide-reduced + 4-Hydroxyphenylacetate → H2O + Flavin-adenine-dinucleotide-oxidized + 3-4-Dihydroxyphenylacetate in the cytosol. 4 hydroxyphenylacetate 3 monooxygenase FADH2 (EC 1.14.14.9), encoded by hpaB.
- O2 + 3-4-Dihydroxyphenylacetate → H + 2-Hydroxy-5-carboxymethylmuconate-Semialdehyde in the cytosol. 3 4 dihydroxyphenylacetate 2 3 dioxygenase (EC 1.13.11.15), encoded by hpaD.
- H2O + Nicotinamide-adenine-dinucleotide + 2-Hydroxy-5-carboxymethylmuconate-Semialdehyde → Nicotinamide-adenine-dinucleotide--reduced + 5-Carboxymethyl-2-hydroxymuconate + 2 H in the cytosol. 4 carboxy 2 hydroxymuconate 6 semialdehyde dehydrogenase, encoded by hpaE.
- 5-Carboxymethyl-2-hydroxymuconate → 5-Carboxy-2-oxohept-3-enedioate in the cytosol. 5 carboxymethyl 2 hydroxymuconate delta isomerase, encoded by hpaF.
- H + 5-Carboxy-2-oxohept-3-enedioate → CO2 + 2-Hydroxyhepta-2-4-dienedioate in the cytosol. 5 carboxy 2 oxohept 3 enedioate decarboxylation, encoded by hpaG.
- H2O + 2-Hydroxyhepta-2-4-dienedioate → 4-Hydroxy-2-ketopimelate in the cytosol. 2hh24dd hydratase, encoded by hpaH.
- 4-Hydroxy-2-ketopimelate → Succinic-semialdehyde + Pyruvate in the cytosol. 4h2kpi Lyase (EC 4.1.2.52), encoded by hpaI.
- H + Nicotinamide-adenine-dinucleotide--reduced + O2 + 4-Hydroxyphenylacetate → H2O + Nicotinamide-adenine-dinucleotide + 3-4-Dihydroxyphenylacetate in the cytosol. 4 hydroxyphenylacetate 3 monooxygenase nadh (EC 1.14.14.9), encoded by hpaC or hpaB.

Genes: hpaC, hpaB, hpaD, hpaE, hpaF, hpaG, hpaH, hpaI